# Aminobenzoate degradation - Mycolicibacterium neoaurum VKM Ac-1815D
KEGG pathway mne00627
Organism: Mycolicibacterium neoaurum VKM Ac-1815D (Prokaryotes > Bacteria > Actinomycetota > Mycolicibacterium)
Derived from the reference map by orthology, which does not show that the pathway is active here.
Class: Metabolism > Xenobiotics biodegradation and metabolism

## Reactions
- Benzoyl phosphate => Benzoate. Benzoyl phosphate + H2O <=> Benzoate + Orthophosphate (R01421, EC 3.6.1.7). Catalysed by acylphosphatase: D174_10940.
- Parathion => Paraoxon. Parathion + [Reduced NADPH---hemoprotein reductase] + Oxygen <=> Paraoxon + [Oxidized NADPH---hemoprotein reductase] + Sulfur + H2O (R05259, EC 1.14.14.1). Catalysed by cytochrome P450 / NADPH-cytochrome P450 reductase: D174_18475.
- Crotonoyl-CoA => (S)-3-Hydroxybutanoyl-CoA. (S)-3-Hydroxybutanoyl-CoA <=> Crotonoyl-CoA + H2O (R03026, EC 4.2.1.17). Catalysed by enoyl-CoA hydratase: D174_10420, D174_13415, D174_19695, D174_21610.
- Thiobenzamide => Thiobenzamide S-oxide. Thiobenzamide + Oxygen + NADPH + H+ <=> Thiobenzamide S-oxide + NADP+ + H2O (R07836, EC 1.14.13.-). Catalysed by monooxygenase: D174_00645, D174_24045.
- Thiobenzamide S-oxide => Thiobenzamide S,S-dioxide. Thiobenzamide S-oxide + NADPH + H+ + Oxygen <=> Thiobenzamide S,S-dioxide + NADP+ + H2O (R07837, EC 1.14.13.-). Catalysed by monooxygenase: D174_00645, D174_24045.
- Benzonitrile => Benzamide. Benzonitrile + H2O <=> Benzamide (R05596, EC 4.2.1.84). Catalysed by nitrile hydratase subunit alpha: D174_04460; nitrile hydratase subunit beta: D174_04455.
- Benzamide => Benzoate. Benzamide + H2O <=> Benzoate + Ammonia (R05590, EC 3.5.1.4). Catalysed by amidase: amiE (D174_03590), D174_09105, D174_11225, D174_18855, D174_26785.
